One subsystem of The Consensus Genome-Scale Metabolic Model of Yeast (saranicolesousa/S4WC), a genome-scale metabolic model of Saccharomyces cerevisiae S288C: 30 reactions.

reaction | equation | compartment | EC | gene rule | PMID
phosphatidate (1-16:0, 2-16:1) transport, ER membrane-mitochondrial membrane | phosphatidate (1-16:0, 2-16:1) [endoplasmic reticulum membrane] <-> phosphatidate (1-16:0, 2-16:1) [mitochondrial membrane] | several | - | - | -
phosphatidate (1-16:1, 2-16:1) transport, ER membrane-mitochondrial membrane | phosphatidate (1-16:1, 2-16:1) [endoplasmic reticulum membrane] <-> phosphatidate (1-16:1, 2-16:1) [mitochondrial membrane] | several | - | - | -
phosphatidate (1-18:0, 2-16:1) transport, ER membrane-mitochondrial membrane | phosphatidate (1-18:0, 2-16:1) [endoplasmic reticulum membrane] <-> phosphatidate (1-18:0, 2-16:1) [mitochondrial membrane] | several | - | - | -
phosphatidate (1-18:1, 2-16:1) transport, ER membrane-mitochondrial membrane | phosphatidate (1-18:1, 2-16:1) [endoplasmic reticulum membrane] <-> phosphatidate (1-18:1, 2-16:1) [mitochondrial membrane] | several | - | - | -
phosphatidate (1-16:0, 2-18:1) transport, ER membrane-mitochondrial membrane | phosphatidate (1-16:0, 2-18:1) [endoplasmic reticulum membrane] <-> phosphatidate (1-16:0, 2-18:1) [mitochondrial membrane] | several | - | - | -
phosphatidate (1-16:1, 2-18:1) transport, ER membrane-mitochondrial membrane | phosphatidate (1-16:1, 2-18:1) [endoplasmic reticulum membrane] <-> phosphatidate (1-16:1, 2-18:1) [mitochondrial membrane] | several | - | - | -
phosphatidyl-L-serine (1-16:0, 2-16:1) transport, ER membrane-mitochondrial membrane | phosphatidyl-L-serine (1-16:0, 2-16:1) [endoplasmic reticulum membrane] <-> phosphatidyl-L-serine (1-16:0, 2-16:1) [mitochondrial membrane] | several | - | - | -
phosphatidyl-L-serine (1-16:1, 2-16:1) transport, ER membrane-mitochondrial membrane | phosphatidyl-L-serine (1-16:1, 2-16:1) [endoplasmic reticulum membrane] <-> phosphatidyl-L-serine (1-16:1, 2-16:1) [mitochondrial membrane] | several | - | - | -
phosphatidyl-L-serine (1-18:0, 2-16:1) transport, ER membrane-mitochondrial membrane | phosphatidyl-L-serine (1-18:0, 2-16:1) [endoplasmic reticulum membrane] <-> phosphatidyl-L-serine (1-18:0, 2-16:1) [mitochondrial membrane] | several | - | - | -
phosphatidyl-L-serine (1-18:1, 2-16:1) transport, ER membrane-mitochondrial membrane | phosphatidyl-L-serine (1-18:1, 2-16:1) [endoplasmic reticulum membrane] <-> phosphatidyl-L-serine (1-18:1, 2-16:1) [mitochondrial membrane] | several | - | - | -
phosphatidyl-L-serine (1-16:0, 2-18:1) transport, ER membrane-mitochondrial membrane | phosphatidyl-L-serine (1-16:0, 2-18:1) [endoplasmic reticulum membrane] <-> phosphatidyl-L-serine (1-16:0, 2-18:1) [mitochondrial membrane] | several | - | - | -
phosphatidyl-L-serine (1-16:1, 2-18:1) transport, ER membrane-mitochondrial membrane | phosphatidyl-L-serine (1-16:1, 2-18:1) [endoplasmic reticulum membrane] <-> phosphatidyl-L-serine (1-16:1, 2-18:1) [mitochondrial membrane] | several | - | - | -
phosphatidyl-L-serine (1-18:0, 2-18:1) transport, ER membrane-mitochondrial membrane | phosphatidyl-L-serine (1-18:0, 2-18:1) [endoplasmic reticulum membrane] <-> phosphatidyl-L-serine (1-18:0, 2-18:1) [mitochondrial membrane] | several | - | - | -
phosphatidyl-L-serine (1-18:1, 2-18:1) transport, ER membrane-mitochondrial membrane | phosphatidyl-L-serine (1-18:1, 2-18:1) [endoplasmic reticulum membrane] <-> phosphatidyl-L-serine (1-18:1, 2-18:1) [mitochondrial membrane] | several | - | - | -
phosphatidylethanolamine (1-16:0, 2-16:1) transport, mitochondrial membrane-ER membrane | phosphatidylethanolamine (1-16:0, 2-16:1) [mitochondrial membrane] <-> phosphatidylethanolamine (1-16:0, 2-16:1) [endoplasmic reticulum membrane] | several | - | - | -
phosphatidylethanolamine (1-16:1, 2-16:1) transport, mitochondrial membrane-ER membrane | phosphatidylethanolamine (1-16:1, 2-16:1) [mitochondrial membrane] <-> phosphatidylethanolamine (1-16:1, 2-16:1) [endoplasmic reticulum membrane] | several | - | - | -
phosphatidylethanolamine (1-18:0, 2-16:1) transport, mitochondrial membrane-ER membrane | phosphatidylethanolamine (1-18:0, 2-16:1) [mitochondrial membrane] <-> phosphatidylethanolamine (1-18:0, 2-16:1) [endoplasmic reticulum membrane] | several | - | - | -
phosphatidylethanolamine (1-18:1, 2-16:1) transport, mitochondrial membrane-ER membrane | phosphatidylethanolamine (1-18:1, 2-16:1) [mitochondrial membrane] <-> phosphatidylethanolamine (1-18:1, 2-16:1) [endoplasmic reticulum membrane] | several | - | - | -
phosphatidylethanolamine (1-16:0, 2-18:1) transport, mitochondrial membrane-ER membrane | phosphatidylethanolamine (1-16:0, 2-18:1) [mitochondrial membrane] <-> phosphatidylethanolamine (1-16:0, 2-18:1) [endoplasmic reticulum membrane] | several | - | - | -
phosphatidylethanolamine (1-16:1, 2-18:1) transport, mitochondrial membrane-ER membrane | phosphatidylethanolamine (1-16:1, 2-18:1) [mitochondrial membrane] <-> phosphatidylethanolamine (1-16:1, 2-18:1) [endoplasmic reticulum membrane] | several | - | - | -
phosphatidylethanolamine (1-18:0, 2-18:1) transport, mitochondrial membrane-ER membrane | phosphatidylethanolamine (1-18:0, 2-18:1) [mitochondrial membrane] <-> phosphatidylethanolamine (1-18:0, 2-18:1) [endoplasmic reticulum membrane] | several | - | - | -
phosphatidylethanolamine (1-18:1, 2-18:1) transport, mitochondrial membrane-ER membrane | phosphatidylethanolamine (1-18:1, 2-18:1) [mitochondrial membrane] <-> phosphatidylethanolamine (1-18:1, 2-18:1) [endoplasmic reticulum membrane] | several | - | - | -
phosphatidylcholine (1-16:0, 2-16:1) transport, ER membrane-mitochondrial membrane | phosphatidylcholine (1-16:0, 2-16:1) [endoplasmic reticulum membrane] <-> phosphatidylcholine (1-16:0, 2-16:1) [mitochondrial membrane] | several | - | - | -
phosphatidylcholine (1-16:1, 2-16:1) transport, ER membrane-mitochondrial membrane | phosphatidylcholine (1-16:1, 2-16:1) [endoplasmic reticulum membrane] <-> phosphatidylcholine (1-16:1, 2-16:1) [mitochondrial membrane] | several | - | - | -
phosphatidylcholine (1-18:0, 2-16:1) transport, ER membrane-mitochondrial membrane | phosphatidylcholine (1-18:0, 2-16:1) [endoplasmic reticulum membrane] <-> phosphatidylcholine (1-18:0, 2-16:1) [mitochondrial membrane] | several | - | - | -
phosphatidylcholine (1-18:1, 2-16:1) transport, ER membrane-mitochondrial membrane | phosphatidylcholine (1-18:1, 2-16:1) [endoplasmic reticulum membrane] <-> phosphatidylcholine (1-18:1, 2-16:1) [mitochondrial membrane] | several | - | - | -
phosphatidylcholine (1-16:0, 2-18:1) transport, ER membrane-mitochondrial membrane | phosphatidylcholine (1-16:0, 2-18:1) [endoplasmic reticulum membrane] <-> phosphatidylcholine (1-16:0, 2-18:1) [mitochondrial membrane] | several | - | - | -
phosphatidylcholine (1-16:1, 2-18:1) transport, ER membrane-mitochondrial membrane | phosphatidylcholine (1-16:1, 2-18:1) [endoplasmic reticulum membrane] <-> phosphatidylcholine (1-16:1, 2-18:1) [mitochondrial membrane] | several | - | - | -
phosphatidylcholine (1-18:0, 2-18:1) transport, ER membrane-mitochondrial membrane | phosphatidylcholine (1-18:0, 2-18:1) [endoplasmic reticulum membrane] <-> phosphatidylcholine (1-18:0, 2-18:1) [mitochondrial membrane] | several | - | - | -
phosphatidylcholine (1-18:1, 2-18:1) transport, ER membrane-mitochondrial membrane | phosphatidylcholine (1-18:1, 2-18:1) [endoplasmic reticulum membrane] <-> phosphatidylcholine (1-18:1, 2-18:1) [mitochondrial membrane] | several | - | - | -

Subsystem: Transport [erm, mm]